Mycobacterium_fortuitum_subsp_fortuitum_DSM_46621 (opencobra/cobratoolbox): Propanoate metabolism
Organism: Mycolicibacterium fortuitum
13 reactions and 79 genes.

1. Acetoacetyl-CoA:acetate CoA-transferase (AACOAT), EC 6.2.1.16
   CoA + ATP + acetoacetate => Acetoacetyl-CoA + AMP + Diphosphate  (cytosol)
   Genes: (g.25575.CDS.1435 or g.25575.CDS.5467 or g.25575.CDS.5973) or ((g.25575.CDS.4865 or g.25575.CDS.510 or g.25575.CDS.1351 or g.25575.CDS.903 or g.25575.CDS.1141 or g.25575.CDS.5330 or g.25575.CDS.5413 or g.25575.CDS.4668 or g.25575.CDS.6031 or g.25575.CDS.4097 or g.25575.CDS.5321 or g.25575.CDS.1978 or g.25575.CDS.332 or g.25575.CDS.1618 or g.25575.CDS.2174 or g.25575.CDS.2754 or g.25575.CDS.3556 or g.25575.CDS.744 or g.25575.CDS.1479 or g.25575.CDS.235 or g.25575.CDS.2846 or g.25575.CDS.1077 or g.25575.CDS.5467 or g.25575.CDS.3258 or g.25575.CDS.5973 or g.25575.CDS.4290 or g.25575.CDS.4584 or g.25575.CDS.2196 or g.25575.CDS.5507 or g.25575.CDS.1795 or g.25575.CDS.5120 or g.25575.CDS.179 or g.25575.CDS.2215 or g.25575.CDS.4094 or g.25575.CDS.5196 or g.25575.CDS.2321 or g.25575.CDS.5133 or g.25575.CDS.2879 or g.25575.CDS.684 or g.25575.CDS.3437 or g.25575.CDS.4209 or g.25575.CDS.4299 or g.25575.CDS.1094 or g.25575.CDS.2455 or g.25575.CDS.2516 or g.25575.CDS.2472 or g.25575.CDS.5415 or g.25575.CDS.1371 or g.25575.CDS.4952 or g.25575.CDS.784 or g.25575.CDS.2160 or g.25575.CDS.539 or g.25575.CDS.2797 or g.25575.CDS.4000 or g.25575.CDS.703 or g.25575.CDS.4519 or g.25575.CDS.1700 or g.25575.CDS.4333 or g.25575.CDS.1563 or g.25575.CDS.5088 or g.25575.CDS.1910 or g.25575.CDS.1107) and unknown gene)

2. Methylmalonyl-CoA mutase (MMM2r)
   Succinyl-CoA <=> (R)-methylmalonyl-CoA(5-)  (cytosol)
   Genes: g.25575.CDS.946 or g.25575.CDS.30

3. methylmalonyl-CoA epimerase (MME), EC 5.1.99.1
   (R)-methylmalonyl-CoA(5-) <=> (S)-methylmalonyl-CoA(5-)  (cytosol)
   Genes: g.25575.CDS.1844 or g.25575.CDS.3785

4. S 2 Methyl 3 oxopropanoyl CoA pyruvate carboxyltransferase (PYRCT)
   pyruvate + (S)-methylmalonyl-CoA(5-) <=> Propanoyl-CoA + Oxaloacetate  (cytosol)
   Genes: g.25575.CDS.283

5. Malonyl CoA pyruvate carboxytransferase (MALCOAPYRCT)
   Malonyl-CoA + pyruvate <=> Acetyl-CoA + Oxaloacetate  (cytosol)
   Genes: g.25575.CDS.283

6. 2-methylcitrate synthase (MCITS), EC 2.3.3.5
   H2O + Propanoyl-CoA + Oxaloacetate => H+ + CoA + 2-methylcitrate(3-)  (cytosol)
   Genes: g.25575.CDS.232

7. 2-methylcitrate dehydratase (MCITD), EC 4.2.1.79
   2-methylcitrate(3-) => H2O + (Z)-but-2-ene-1,2,3-tricarboxylate  (cytosol)
   Genes: g.25575.CDS.888

8. 2-methylisocitrate dehydratase (MICITDr), EC 4.2.1.99
   H2O + (Z)-but-2-ene-1,2,3-tricarboxylate <=> (2S,3R)-3-hydroxybutane-1,2,3-tricarboxylate  (cytosol)
   Genes: g.25575.CDS.4913

9. methylisocitrate lyase (MCITL2), EC 4.1.3.30
   (2S,3R)-3-hydroxybutane-1,2,3-tricarboxylate <=> pyruvate + Succinate  (cytosol)
   Genes: g.25575.CDS.534 or g.25575.CDS.4658

10. Phosphate acetyltransferase (PTA2), EC 2.3.1.222, 2.3.1.8
   phosphate + Propanoyl-CoA => CoA + Propanoyl phosphate  (cytosol)
   Genes: g.25575.CDS.5085

11. Propionate kinase (PPAKr), EC 2.7.2.15
   ADP + Propanoyl phosphate <=> ATP + propionate  (cytosol)
   Genes: g.25575.CDS.5483

12. acetate-CoA ligase (ADP-forming) (ACCOAL), EC 6.2.1.13
   CoA + ATP + propionate => phosphate + ADP + Propanoyl-CoA  (cytosol)
   Genes: unknown gene and (g.25575.CDS.5100 or g.25575.CDS.3621 or g.25575.CDS.4591)

13. 3-Oxopropanoate:NADP+ oxidoreductase (decarboxylating, CoA-acetylating) (MMSAD5)
   NADP+ + CoA + 3-oxopropanoate <=> H+ + NADPH + Malonyl-CoA  (cytosol)
   Genes: g.25575.CDS.2894